One subsystem of Path2Models BMID000000141825, a genome-scale metabolic model of Sphingobacterium sp. (strain 21): 14 reactions and 20 genes.
The model assigns no subsystems; reactions are grouped by the KEGG pathway of their KEGG reaction, so a group may be only a fragment of its pathway. Arrows are two-way because the pipeline did not curate directions.

1. UDP-N-acetylmuramoyl-L-alanyl-D-glutamyl-meso-2,6-diaminoheptanedioate:D-alanyl-D-alanine ligase(ADP-forming), EC 6.3.2.10, 6.3.2.15
   H(+) + UDP-N-acetylmuramoyl-L-alanyl-D-glutamyl-6-carboxy-L-lysyl-D-alanyl-D-alanine + ADP + phosphate <-> UDP-N-acetylmuramoyl-L-alanyl-D-gamma-glutamyl-meso-2,6-diaminoheptanedioate(4-) + ATP + D-alanyl-D-alanine  (intracellular)
   Genes: Sph21_1352 or MetaCyc_GH04_1369_MONOMER

2. D-alanine:D-alanine ligase (ADP-forming), EC 6.3.2.4
   H(+) + D-alanyl-D-alanine + ADP + phosphate <-> 2 D-alanine zwitterion + ATP  (intracellular)
   Genes: Sph21_3074 or MetaCyc_GH04_3115_MONOMER

3. UDP-N-acetylmuramoyl-L-alanyl-D-glutamyl-L-lysine:alanyl-D-alanine ligase (ADP-forming), EC 6.3.2.10
   H(+) + ADP + UDP-N-acetyl-alpha-D-muramoyl-L-alanyl-gamma-D-glutamyl-L-lysyl-D-alanyl-D-alanine + phosphate <-> ATP + D-alanyl-D-alanine + UDP-N-acetylmuramoyl-L-alanyl-D-gamma-glutamyl-L-lysine(3-)  (intracellular)
   Genes: Sph21_1352

4. UDP-N-acetylmuramoyl-L-alanyl-D-glutamate:(L)-meso-2,6-diaminoheptanedioate gamma-ligase (ADP-forming), EC 6.3.2.13
   H(+) + UDP-N-acetylmuramoyl-L-alanyl-D-gamma-glutamyl-meso-2,6-diaminoheptanedioate(4-) + ADP + phosphate <-> ATP + meso-2,6-diaminopimelic acid dizwitterion + UDP-N-acetylmuramoyl-L-alanyl-D-glutamate(4-)  (intracellular)
   Genes: Sph21_0060 or MetaCyc_GH04_62_MONOMER

5. UDP-N-acetylmuramoyl-L-alanine:D-glutamate ligase(ADP-forming), EC 6.3.2.9
   H(+) + ADP + phosphate + UDP-N-acetylmuramoyl-L-alanyl-D-glutamate(4-) <-> UDP-N-acetylmuramoyl-L-alaninate(3-) + ATP + D-glutamate  (intracellular)
   Genes: Sph21_0058 or MetaCyc_GH04_60_MONOMER

6. UDP-N-acetylmuramate:L-alanine ligase (ADP-forming), EC 6.3.2.8
   H(+) + UDP-N-acetylmuramoyl-L-alaninate(3-) + ADP + phosphate <-> ATP + L-alanine zwitterion + UDP-N-acetyl-alpha-D-muramate  (intracellular)
   Genes: Sph21_0055 or MetaCyc_GH04_57_MONOMER or MetaCyc_GH04_3088_MONOMER

7. UDP-N-acetylmuramate:NADP+ oxidoreductase, EC 1.1.1.158
   H(+) + NADH(2-) + UDP-N-acetyl-3-O-(1-carboxylatovinyl)-alpha-D-glucosamine <-> UDP-N-acetyl-alpha-D-muramate + NAD(+)  (intracellular)
   Genes: Sph21_1700

8. UDP-N-acetylmuramate:NADP+ oxidoreductase, EC 1.1.1.158
   H(+) + UDP-N-acetyl-3-O-(1-carboxylatovinyl)-alpha-D-glucosamine + NADPH <-> NADP(+) + UDP-N-acetyl-alpha-D-muramate  (intracellular)
   Genes: Sph21_1700 or MetaCyc_GH04_1720_MONOMER

9. undecaprenyl-diphosphate phosphohydrolase, EC 3.6.1.27
   H2O + Undecaprenyl diphosphate <-> H(+) + ditrans,octacis-undecaprenyl phosphate + phosphate  (intracellular)
   Genes: Sph21_0549

10. UDPMurAc(oyl-L-Ala-D-gamma-Glu-L-Lys-D-Ala-D-Ala):undecaprenyl-phosphate phospho-N-acetylmuramoyl-pentapeptide-transferase, EC 2.7.8.13
   undecaprenyldiphosphonato-N-acetylmuramoyl-L-alanyl-D-gamma-glutamyl-L-lysyl-D-alanyl-D-alanine + UMP(2-) <-> UDP-N-acetyl-alpha-D-muramoyl-L-alanyl-gamma-D-glutamyl-L-lysyl-D-alanyl-D-alanine + ditrans,octacis-undecaprenyl phosphate  (intracellular)
   Genes: Sph21_0059

11. UDP-N-acetylmuramoyl-L-alanyl-gamma-D-glutamyl-meso-2,6-diaminopimeloyl-D-alanyl-D-alanine:undecaprenyl-phosphate phospho-N-acetylmuramoyl-pentapeptide-transferase, EC 2.7.8.13
   UDP-N-acetylmuramoyl-L-alanyl-D-glutamyl-6-carboxy-L-lysyl-D-alanyl-D-alanine + ditrans,octacis-undecaprenyl phosphate <-> N-acetylmuramoyl-L-alanyl-D-glutamyl-meso-2,6-diaminopimelyl-D-alanyl-D-alanine-diphosphoundecaprenol + UMP(2-)  (intracellular)
   Genes: Sph21_0059 or MetaCyc_GH04_61_MONOMER

12. UDP-N-acetyl-D-glucosamine:undecaprenyl-diphospho-N-acetylmuramoyl-L-alanyl-gamma-D-glutamyl-meso-2,6-diaminopimeloyl-D-alanyl-D-alanine 4-beta-N-acetylglucosaminlytransferase, EC 2.4.1.227
   H(+) + N-acetylmuramoyl-L-alanyl-D-glutamyl-meso-2,6-diaminopimelyl-D-alanyl-D-alanine-diphosphoundecaprenyl-N-acetylglucosamine + UDP <-> N-acetylmuramoyl-L-alanyl-D-glutamyl-meso-2,6-diaminopimelyl-D-alanyl-D-alanine-diphosphoundecaprenol + UDP-N-acetyl-alpha-D-glucosamine(2-)  (intracellular)
   Genes: Sph21_0056 or MetaCyc_GH04_58_MONOMER

13. Phosphoenolpyruvate:UDP-N-acetyl-D-glucosamine 1-carboxyvinyl-transferase, EC 2.5.1.7
   UDP-N-acetyl-alpha-D-glucosamine(2-) + phosphoenolpyruvate <-> UDP-N-acetyl-3-O-(1-carboxylatovinyl)-alpha-D-glucosamine + phosphate  (intracellular)
   Genes: Sph21_2929 or MetaCyc_GH04_2969_MONOMER

14. UDP-N-acetyl-D-glucosamine:N-acetyl-alpha-D-muramyl(oyl-L-Ala-gamma-D-Glu-L-Lys-D-Ala-D-Ala)-diphosphoundecaprenol 4-beta-N-acetylglucosaminlytransferase, EC 2.4.1.227
   H(+) + undecaprenyldiphosphonato-N-acetyl-(N-acetylglucosaminyl)muramoyl-L-alanyl-gamma-D-glutamyl-L-lysyl-D-alanyl-D-alanine + UDP <-> undecaprenyldiphosphonato-N-acetylmuramoyl-L-alanyl-D-gamma-glutamyl-L-lysyl-D-alanyl-D-alanine + UDP-N-acetyl-alpha-D-glucosamine(2-)  (intracellular)
   Genes: Sph21_0056 or MetaCyc_GH04_58_MONOMER

Subsystem: Peptidoglycan biosynthesis